Butanoate metabolism in Riemerella anatipestifer (strain ATCC 11845 / DSM 15868 / JCM 9532 / NCTC 11014)
Subsystem of Path2Models BMID000000142724, a genome-scale metabolic model of Riemerella anatipestifer (strain ATCC 11845 / DSM 15868 / JCM 9532 / NCTC 11014). It holds 12 reactions and 16 genes.
The model assigns no subsystems; reactions are grouped by the KEGG pathway of their KEGG reaction, so a group may be only a fragment of its pathway. Arrows are two-way because the pipeline did not curate directions.

reaction | equation | compartment | EC | gene rule | PMID
succinyl-CoA:acetoacetate CoA-transferase | acetoacetate + succinyl-CoA(5-) ⇌ acetoacetyl-CoA(4-) + succinate(2-) | intracellular | 2.8.3.5 | RA0C_0539 or RA0C_0540 | -
(S)-3-Hydroxybutanoyl-CoA:NAD+ oxidoreductase | H(+) + NADH(2-) + acetoacetyl-CoA(4-) ⇌ (S)-3-hydroxybutanoyl-CoA(4-) + NAD(+) | intracellular | 1.1.1.157, 1.1.1.211, 1.1.1.35 | RA0C_0266 or RA0C_0454 | -
(S)-3-Hydroxybutanoyl-CoA:NADP+ oxidoreductase | H(+) + acetoacetyl-CoA(4-) + NADPH ⇌ (S)-3-hydroxybutanoyl-CoA(4-) + NADP(+) | intracellular | 1.1.1.157, 1.1.1.35 | RA0C_0454 or RA0C_0266 | -
(S)-3-Hydroxybutanoyl-CoA hydro-lyase | H2O + crotonoyl-CoA(4-) ⇌ (S)-3-hydroxybutanoyl-CoA(4-) | intracellular | 4.2.1.-, 4.2.1.116, 4.2.1.17, 4.2.1.55 | RA0C_1702 | -
Succinate-semialdehyde:NADP+ oxidoreductase | 2 H(+) + succinate(2-) + NADPH ⇌ 4-oxobutanoate + H2O + NADP(+) | intracellular | 1.2.1.16, 1.2.1.79 | RA0C_1239 | -
Succinate-semialdehyde:NAD+ oxidoreductase | 2 H(+) + NADH(2-) + succinate(2-) ⇌ 4-oxobutanoate + H2O + NAD(+) | intracellular | 1.2.1.16, 1.2.1.24 | RA0C_1239 | -
Acetyl-CoA:acetyl-CoA C-acetyltransferase | CoA + acetoacetyl-CoA(4-) ⇌ 2 acetyl-CoA(4-) | intracellular | 2.3.1.16, 2.3.1.9 | RA0C_0930 | -
(S)-3-hydroxy-3-methylglutaryl-CoA acetoacetate-lyase (acetyl-CoA-forming) | acetoacetate + acetyl-CoA(4-) ⇌ (3S)-3-hydroxy-3-methylglutaryl-CoA(5-) | intracellular | 4.1.3.4 | RA0C_1654 | -
Acetyl-CoA:formate C-acetyltransferase | CoA + pyruvate ⇌ acetyl-CoA(4-) + formate | intracellular | 1.97.1.4, 2.3.1.54 | RA0C_0698 or RA0C_0822 or RA0C_0901 or RA0C_2036 or RA0C_2037 | -
pyruvate:ferredoxin 2-oxidoreductase (CoA-acetylating) | H(+) + CO(2) + reduced ferredoxin + acetyl-CoA(4-) ⇌ CoA + oxidized ferredoxin + pyruvate | intracellular | 1.2.7.-, 1.2.7.1 | RA0C_0698 or RA0C_0822 or RA0C_0901 or RA0C_2036 or RA0C_2037 | -
Succinate:ubiquinone oxidoreductase | succinate(2-) + Ubiquinone ⇌ Ubiquinol + fumarate(2-) | intracellular | 1.3.5.1 | RA0C_1021 or RA0C_1022 or RA0C_1023 | -
(3R)-3-Hydroxybutanoyl-CoA hydro-lyase | H2O + crotonoyl-CoA(4-) ⇌ (R)-3-hydroxybutanoyl-CoA(4-) | intracellular | 1.1.1.36, 4.2.1.55 | RA0C_1702 | -

Genes: RA0C_0266, RA0C_0454, RA0C_0930, RA0C_1654, RA0C_0539, RA0C_0540, RA0C_1239, RA0C_1702, RA0C_0698, RA0C_0822, RA0C_0901, RA0C_2036, RA0C_2037, RA0C_1021, RA0C_1022, RA0C_1023